Urea cycle in Escherichia coli BW2952
Subsystem of AGORA2 Escherichia coli BW2952, a genome-scale metabolic model of Escherichia coli BW2952, version 2.01. It holds 8 reactions and 18 genes.

1. N-acetylglutamate synthase (ACGS), EC 2.3.1.1
   Acetyl-CoA + L-glutamate -> N-acetyl-L-glutamate(2-) + Coenzyme A + proton  (cytosol)
   Genes: 595496.3.2799_1.peg

2. Acetylornithine deacetylase, reversible (ACODAr), EC 3.5.1.14, 3.5.1.16
   N(2)-acetyl-L-ornithine + Water <-> Acetate + Ornithine  (cytosol)
   Genes: 595496.3.1243.peg or 595496.3.1710_10.peg or 595496.3.2635.peg or 595496.3.3335.peg

3. Glycine Amidinotransferase, Cytosolic (GLYAMDTRc), EC 2.1.4.1
   L-arginine + Glycine <-> guanidinoacetic acid + Ornithine  (cytosol)
   Genes: BWG_RS03820 or BWG_RS00045 or BWG_RS19970 or BWG_RS12285

4. ornithine carbamoyltransferase (OCBT), EC 2.1.3.3
   Carbamoyl phosphate + Ornithine <-> L-citrulline + proton + hydrogenphosphate  (cytosol)
   Genes: 595496.3.4327_21.peg

5. Ornithine Decarboxylase (ORNDC), EC 4.1.1.17
   proton + Ornithine -> Carbon dioxide + Putrescine  (cytosol)
   Genes: (BWG_RS03110 or WP_000040195.1 or BWG_RS14855 or WP_001326492.1) or (WP_001120711.1 or BWG_RS14220)

6. Spermidine Synthase (SPMS), EC 2.5.1.16
   S-Adenosylmethioninamine + Putrescine -> 5-Methylthioadenosine + proton + Spermidine  (cytosol)
   Genes: BWG_RS00615

7. N-acetyl-g-glutamyl-phosphate reductase (AGPR), EC 1.2.1.38
   2-acetamido-5-oxopentanoate + Nicotinamide adenine dinucleotide phosphate + hydrogenphosphate <-> N-acetyl-L-gamma-glutamyl phosphate(3-) + proton + Nicotinamide adenine dinucleotide phosphate - reduced  (cytosol)
   Genes: 595496.3.3964.peg

8. L-Glutamate 5-Semialdehyde Dehydratase (Spontaneous) (G5SADs)
   L-Glutamate 5-semialdehyde -> 1-Pyrroline-5-carboxylate + Water + proton  (cytosol)

Genes: 595496.3.2799_1.peg, 595496.3.1243.peg, 595496.3.1710_10.peg, 595496.3.2635.peg, 595496.3.3335.peg, 595496.3.3964.peg, BWG_RS03820, BWG_RS00045, BWG_RS19970, BWG_RS12285, 595496.3.4327_21.peg, BWG_RS03110, WP_000040195.1, BWG_RS14855, WP_001326492.1, WP_001120711.1, BWG_RS14220, BWG_RS00615